A KEGG organism pathway
Organism: Xanthomonas citri pv. citri MN10 (Prokaryotes > Bacteria > other Gammaproteobacteria > Xanthomonas)
Derived from the reference map by orthology, which does not show that the pathway is active here.

## Reaction sequence 1
1. Acetyl-[acyl-carrier protein] + Malonyl-[acyl-carrier protein] => Acetoacetyl-[acp]. Acetyl-[acyl-carrier protein] + Malonyl-[acyl-carrier protein] <=> Acetoacetyl-[acp] + CO2 + Acyl-carrier protein (R04355, EC 2.3.1.179, 2.3.1.41). Catalysed by 3-oxoacyl-[acyl-carrier-protein] synthase I: J162_04218, J162_03787; 3-oxoacyl-[acyl-carrier-protein] synthase II: J162_01259.
2. Acetoacetyl-[acp] <=> (3R)-3-Hydroxybutanoyl-[acyl-carrier protein]. (3R)-3-Hydroxybutanoyl-[acyl-carrier protein] + NADP+ <=> Acetoacetyl-[acp] + NADPH + H+ (R04533, EC 1.1.1.100). Catalysed by 3-oxoacyl-[acyl-carrier protein] reductase: J162_00195, J162_04223, J162_01257, J162_00502, J162_02278.
3. (3R)-3-Hydroxybutanoyl-[acyl-carrier protein] <=> But-2-enoyl-[acyl-carrier protein]. (3R)-3-Hydroxybutanoyl-[acyl-carrier protein] <=> But-2-enoyl-[acyl-carrier protein] + H2O (R04428, EC 4.2.1.59). Catalysed by 3-hydroxyacyl-[acyl-carrier protein] dehydratase / trans-2-decenoyl-[acyl-carrier protein] isomerase: J162_03786; 3-hydroxyacyl-[acyl-carrier-protein] dehydratase: J162_01552.
4. But-2-enoyl-[acyl-carrier protein] <=> Butyryl-[acp]. Butyryl-[acp] + NAD+ <=> But-2-enoyl-[acyl-carrier protein] + NADH + H+ (R04429, EC 1.3.1.9). Catalysed by enoyl-[acyl-carrier protein] reductase / trans-2-enoyl-CoA reductase (NAD+): J162_00253.
5. Butyryl-[acp] + Malonyl-[acyl-carrier protein] => 3-Oxohexanoyl-[acp]. Butyryl-[acp] + Malonyl-[acyl-carrier protein] <=> 3-Oxohexanoyl-[acp] + CO2 + Acyl-carrier protein (R04952, EC 2.3.1.179, 2.3.1.41). Catalysed by 3-oxoacyl-[acyl-carrier-protein] synthase I: J162_04218, J162_03787; 3-oxoacyl-[acyl-carrier-protein] synthase II: J162_01259.
6. 3-Oxohexanoyl-[acp] <=> (3R)-3-Hydroxyhexanoyl-[acyl-carrier protein]. (3R)-3-Hydroxyhexanoyl-[acyl-carrier protein] + NADP+ <=> 3-Oxohexanoyl-[acp] + NADPH + H+ (R04953, EC 1.1.1.100). Catalysed by 3-oxoacyl-[acyl-carrier protein] reductase: J162_00195, J162_04223, J162_01257, J162_00502, J162_02278.
7. (3R)-3-Hydroxyhexanoyl-[acyl-carrier protein] <=> trans-Hex-2-enoyl-[acp]. (3R)-3-Hydroxyhexanoyl-[acyl-carrier protein] <=> trans-Hex-2-enoyl-[acp] + H2O (R04954, EC 4.2.1.59). Catalysed by 3-hydroxyacyl-[acyl-carrier protein] dehydratase / trans-2-decenoyl-[acyl-carrier protein] isomerase: J162_03786; 3-hydroxyacyl-[acyl-carrier-protein] dehydratase: J162_01552.
8. trans-Hex-2-enoyl-[acp] <=> Hexanoyl-[acp]. Hexanoyl-[acp] + NAD+ <=> trans-Hex-2-enoyl-[acp] + NADH + H+ (R04955, EC 1.3.1.9). Catalysed by enoyl-[acyl-carrier protein] reductase / trans-2-enoyl-CoA reductase (NAD+): J162_00253.
9. Hexanoyl-[acp] + Malonyl-[acyl-carrier protein] => 3-Oxooctanoyl-[acp]. Hexanoyl-[acp] + Malonyl-[acyl-carrier protein] <=> 3-Oxooctanoyl-[acp] + CO2 + Acyl-carrier protein (R04957, EC 2.3.1.179, 2.3.1.41). Catalysed by 3-oxoacyl-[acyl-carrier-protein] synthase I: J162_04218, J162_03787; 3-oxoacyl-[acyl-carrier-protein] synthase II: J162_01259.
10. 3-Oxooctanoyl-[acp] <=> (3R)-3-Hydroxyoctanoyl-[acyl-carrier protein]. (3R)-3-Hydroxyoctanoyl-[acyl-carrier protein] + NADP+ <=> 3-Oxooctanoyl-[acp] + NADPH + H+ (R04536, EC 1.1.1.100). Catalysed by 3-oxoacyl-[acyl-carrier protein] reductase: J162_00195, J162_04223, J162_01257, J162_00502, J162_02278.
11. (3R)-3-Hydroxyoctanoyl-[acyl-carrier protein] <=> trans-Oct-2-enoyl-[acp]. (3R)-3-Hydroxyoctanoyl-[acyl-carrier protein] <=> trans-Oct-2-enoyl-[acp] + H2O (R04537, EC 4.2.1.59). Catalysed by 3-hydroxyacyl-[acyl-carrier protein] dehydratase / trans-2-decenoyl-[acyl-carrier protein] isomerase: J162_03786; 3-hydroxyacyl-[acyl-carrier-protein] dehydratase: J162_01552.
12. trans-Oct-2-enoyl-[acp] <=> Octanoyl-[acp]. Octanoyl-[acp] + NAD+ <=> trans-Oct-2-enoyl-[acp] + NADH + H+ (R04958, EC 1.3.1.9). Catalysed by enoyl-[acyl-carrier protein] reductase / trans-2-enoyl-CoA reductase (NAD+): J162_00253.
13. Octanoyl-[acp] + Malonyl-[acyl-carrier protein] => 3-Oxodecanoyl-[acp]. Octanoyl-[acp] + Malonyl-[acyl-carrier protein] <=> 3-Oxodecanoyl-[acp] + CO2 + Acyl-carrier protein (R04960, EC 2.3.1.179, 2.3.1.41). Catalysed by 3-oxoacyl-[acyl-carrier-protein] synthase I: J162_04218, J162_03787; 3-oxoacyl-[acyl-carrier-protein] synthase II: J162_01259.
14. 3-Oxodecanoyl-[acp] <=> (3R)-3-Hydroxydecanoyl-[acyl-carrier protein]. (3R)-3-Hydroxydecanoyl-[acyl-carrier protein] + NADP+ <=> 3-Oxodecanoyl-[acp] + NADPH (R04534, EC 1.1.1.100). Catalysed by 3-oxoacyl-[acyl-carrier protein] reductase: J162_00195, J162_04223, J162_01257, J162_00502, J162_02278.
15. (3R)-3-Hydroxydecanoyl-[acyl-carrier protein] <=> trans-Dec-2-enoyl-[acp]. (3R)-3-Hydroxydecanoyl-[acyl-carrier protein] <=> trans-Dec-2-enoyl-[acp] + H2O (R04535, EC 4.2.1.59). Catalysed by 3-hydroxyacyl-[acyl-carrier protein] dehydratase / trans-2-decenoyl-[acyl-carrier protein] isomerase: J162_03786; 3-hydroxyacyl-[acyl-carrier-protein] dehydratase: J162_01552.
16. trans-Dec-2-enoyl-[acp] <=> Decanoyl-[acp]. Decanoyl-[acp] + NAD+ <=> trans-Dec-2-enoyl-[acp] + NADH + H+ (R04961, EC 1.3.1.9). Catalysed by enoyl-[acyl-carrier protein] reductase / trans-2-enoyl-CoA reductase (NAD+): J162_00253.
17. Decanoyl-[acp] + Malonyl-[acyl-carrier protein] => 3-Oxododecanoyl-[acp]. Decanoyl-[acp] + Malonyl-[acyl-carrier protein] <=> 3-Oxododecanoyl-[acp] + CO2 + Acyl-carrier protein (R04963, EC 2.3.1.179, 2.3.1.41). Catalysed by 3-oxoacyl-[acyl-carrier-protein] synthase I: J162_04218, J162_03787; 3-oxoacyl-[acyl-carrier-protein] synthase II: J162_01259.
18. 3-Oxododecanoyl-[acp] <=> (3R)-3-Hydroxydodecanoyl-[acyl-carrier protein]. (3R)-3-Hydroxydodecanoyl-[acyl-carrier protein] + NADP+ <=> 3-Oxododecanoyl-[acp] + NADPH + H+ (R04964, EC 1.1.1.100). Catalysed by 3-oxoacyl-[acyl-carrier protein] reductase: J162_00195, J162_04223, J162_01257, J162_00502, J162_02278.
19. (3R)-3-Hydroxydodecanoyl-[acyl-carrier protein] <=> trans-Dodec-2-enoyl-[acp]. (3R)-3-Hydroxydodecanoyl-[acyl-carrier protein] <=> trans-Dodec-2-enoyl-[acp] + H2O (R04965, EC 4.2.1.59). Catalysed by 3-hydroxyacyl-[acyl-carrier protein] dehydratase / trans-2-decenoyl-[acyl-carrier protein] isomerase: J162_03786; 3-hydroxyacyl-[acyl-carrier-protein] dehydratase: J162_01552.
20. trans-Dodec-2-enoyl-[acp] <=> Dodecanoyl-[acyl-carrier protein]. Dodecanoyl-[acyl-carrier protein] + NAD+ <=> trans-Dodec-2-enoyl-[acp] + NADH + H+ (R04724, EC 1.3.1.9). Catalysed by enoyl-[acyl-carrier protein] reductase / trans-2-enoyl-CoA reductase (NAD+): J162_00253.
21. Dodecanoyl-[acyl-carrier protein] + Malonyl-[acyl-carrier protein] => 3-Oxotetradecanoyl-[acp]. Dodecanoyl-[acyl-carrier protein] + Malonyl-[acyl-carrier protein] <=> 3-Oxotetradecanoyl-[acp] + CO2 + Acyl-carrier protein (R04726, EC 2.3.1.179, 2.3.1.41). Catalysed by 3-oxoacyl-[acyl-carrier-protein] synthase I: J162_04218, J162_03787; 3-oxoacyl-[acyl-carrier-protein] synthase II: J162_01259.
22. 3-Oxotetradecanoyl-[acp] <=> (3R)-3-Hydroxytetradecanoyl-[acyl-carrier protein]. (3R)-3-Hydroxytetradecanoyl-[acyl-carrier protein] + NADP+ <=> 3-Oxotetradecanoyl-[acp] + NADPH + H+ (R04566, EC 1.1.1.100). Catalysed by 3-oxoacyl-[acyl-carrier protein] reductase: J162_00195, J162_04223, J162_01257, J162_00502, J162_02278.
23. (3R)-3-Hydroxytetradecanoyl-[acyl-carrier protein] <=> trans-Tetradec-2-enoyl-[acp]. (3R)-3-Hydroxytetradecanoyl-[acyl-carrier protein] <=> trans-Tetradec-2-enoyl-[acp] + H2O (R04568, EC 4.2.1.59). Catalysed by 3-hydroxyacyl-[acyl-carrier protein] dehydratase / trans-2-decenoyl-[acyl-carrier protein] isomerase: J162_03786; 3-hydroxyacyl-[acyl-carrier-protein] dehydratase: J162_01552.
24. trans-Tetradec-2-enoyl-[acp] <=> Tetradecanoyl-[acp]. Tetradecanoyl-[acp] + NAD+ <=> trans-Tetradec-2-enoyl-[acp] + NADH + H+ (R04966, EC 1.3.1.9). Catalysed by enoyl-[acyl-carrier protein] reductase / trans-2-enoyl-CoA reductase (NAD+): J162_00253.
25. Tetradecanoyl-[acp] + Malonyl-[acyl-carrier protein] => 3-Oxohexadecanoyl-[acp]. Tetradecanoyl-[acp] + Malonyl-[acyl-carrier protein] <=> 3-Oxohexadecanoyl-[acp] + CO2 + Acyl-carrier protein (R04968, EC 2.3.1.179, 2.3.1.41). Catalysed by 3-oxoacyl-[acyl-carrier-protein] synthase I: J162_04218, J162_03787; 3-oxoacyl-[acyl-carrier-protein] synthase II: J162_01259.
26. 3-Oxohexadecanoyl-[acp] <=> (3R)-3-Hydroxypalmitoyl-[acyl-carrier protein]. (3R)-3-Hydroxypalmitoyl-[acyl-carrier protein] + NADP+ <=> 3-Oxohexadecanoyl-[acp] + NADPH + H+ (R04543, EC 1.1.1.100). Catalysed by 3-oxoacyl-[acyl-carrier protein] reductase: J162_00195, J162_04223, J162_01257, J162_00502, J162_02278.
27. (3R)-3-Hydroxypalmitoyl-[acyl-carrier protein] <=> trans-Hexadec-2-enoyl-[acp]. (3R)-3-Hydroxypalmitoyl-[acyl-carrier protein] <=> trans-Hexadec-2-enoyl-[acp] + H2O (R04544, EC 4.2.1.59). Catalysed by 3-hydroxyacyl-[acyl-carrier protein] dehydratase / trans-2-decenoyl-[acyl-carrier protein] isomerase: J162_03786; 3-hydroxyacyl-[acyl-carrier-protein] dehydratase: J162_01552.
28. trans-Hexadec-2-enoyl-[acp] <=> Hexadecanoyl-[acp]. Hexadecanoyl-[acp] + NAD+ <=> trans-Hexadec-2-enoyl-[acp] + NADH + H+ (R04969, EC 1.3.1.9). Catalysed by enoyl-[acyl-carrier protein] reductase / trans-2-enoyl-CoA reductase (NAD+): J162_00253.

## Reaction sequence 2 (genes listed for only part of it)
1. Acetyl-CoA <=> Malonyl-CoA. ATP + Acetyl-CoA + HCO3- <=> ADP + Orthophosphate + Malonyl-CoA (R00742, EC 6.4.1.2). Catalysed by acetyl-CoA carboxylase, biotin carboxylase subunit: J162_00647; acetyl-CoA carboxylase carboxyl transferase subunit alpha: J162_01547; acetyl-CoA carboxylase carboxyl transferase subunit beta: J162_02881; acetyl-CoA carboxylase biotin carboxyl carrier protein: J162_00649.
2. Malonyl-CoA => Malonyl-[acyl-carrier protein]. Malonyl-CoA + Acyl-carrier protein <=> CoA + Malonyl-[acyl-carrier protein] (R01626, EC 2.3.1.39). Catalysed by [acyl-carrier-protein] S-malonyltransferase: J162_01256, J162_00684.
3. From the substrate of step 1: Acetyl-CoA => Acetyl-[acyl-carrier protein]. Reaction R01624. No gene is listed for this step.
4. Acetyl-[acyl-carrier protein] + Malonyl-[acyl-carrier protein] => Acetoacetyl-[acp]. Reaction R04355 (J162_04218, J162_03787, J162_01259), as in step 1 of reaction sequence 1.
- Alternative to steps 3-4: Acetyl-CoA + Malonyl-[acyl-carrier protein] => Acetoacetyl-[acp]. Acetyl-CoA + Malonyl-[acyl-carrier protein] <=> Acetoacetyl-[acp] + CoA + CO2 (R10707, EC 2.3.1.180). Catalysed by 3-oxoacyl-[acyl-carrier-protein] synthase III: J162_02111, J162_01254, J162_02741.

## Further reactions
- Hexadecanoic acid => Palmitoyl-CoA. ATP + Hexadecanoic acid + CoA <=> AMP + Palmitoyl-CoA + Diphosphate (R01280, EC 6.2.1.3). Catalysed by long-chain-fatty-acid---CoA ligase: J162_02024.
- Acyl-[acyl-carrier protein] + Malonyl-[acyl-carrier protein] => 3-Oxoacyl-[acyl-carrier protein]. Acyl-[acyl-carrier protein] + Malonyl-[acyl-carrier protein] <=> 3-Oxoacyl-[acyl-carrier protein] + CO2 + Acyl-carrier protein (R02768, EC 2.3.1.179, 2.3.1.41). Catalysed by 3-oxoacyl-[acyl-carrier-protein] synthase I: J162_04218, J162_03787; 3-oxoacyl-[acyl-carrier-protein] synthase II: J162_01259.
- 3-Oxoacyl-[acyl-carrier protein] <=> (3R)-3-Hydroxyacyl-[acyl-carrier protein]. (3R)-3-Hydroxyacyl-[acyl-carrier protein] + NADP+ <=> 3-Oxoacyl-[acyl-carrier protein] + NADPH + H+ (R02767, EC 1.1.1.100). Catalysed by 3-oxoacyl-[acyl-carrier protein] reductase: J162_00195, J162_04223, J162_01257, J162_00502, J162_02278.
- (3R)-3-Hydroxyacyl-[acyl-carrier protein] <=> trans-2,3-Dehydroacyl-[acyl-carrier protein]. (3R)-3-Hydroxyacyl-[acyl-carrier protein] <=> trans-2,3-Dehydroacyl-[acyl-carrier protein] + H2O (R10208, EC 4.2.1.59). Catalysed by 3-hydroxyacyl-[acyl-carrier protein] dehydratase / trans-2-decenoyl-[acyl-carrier protein] isomerase: J162_03786; 3-hydroxyacyl-[acyl-carrier-protein] dehydratase: J162_01552.
- trans-2,3-Dehydroacyl-[acyl-carrier protein] <=> Acyl-[acyl-carrier protein]. Acyl-[acyl-carrier protein] + NAD+ <=> trans-2,3-Dehydroacyl-[acyl-carrier protein] + NADH + H+ (R01403, EC 1.3.1.9). Catalysed by enoyl-[acyl-carrier protein] reductase / trans-2-enoyl-CoA reductase (NAD+): J162_00253.
- Hexadecanoyl-[acp] + Malonyl-[acyl-carrier protein] => 3-Oxostearoyl-[acp]. Hexadecanoyl-[acp] + Malonyl-[acyl-carrier protein] <=> 3-Oxostearoyl-[acp] + Acyl-carrier protein + CO2 (R07762, EC 2.3.1.179, 2.3.1.41). Catalysed by 3-oxoacyl-[acyl-carrier-protein] synthase I: J162_04218, J162_03787; 3-oxoacyl-[acyl-carrier-protein] synthase II: J162_01259.
- 3-Oxostearoyl-[acp] <=> (3R)-3-Hydroxyoctadecanoyl-[acyl-carrier protein]. 3-Oxostearoyl-[acp] + NADPH + H+ <=> (3R)-3-Hydroxyoctadecanoyl-[acyl-carrier protein] + NADP+ (R07763, EC 1.1.1.100). Catalysed by 3-oxoacyl-[acyl-carrier protein] reductase: J162_00195, J162_04223, J162_01257, J162_00502, J162_02278.
- (3R)-3-Hydroxyoctadecanoyl-[acyl-carrier protein] <=> (2E)-Octadecenoyl-[acp]. (3R)-3-Hydroxyoctadecanoyl-[acyl-carrier protein] <=> (2E)-Octadecenoyl-[acp] + H2O (R07764, EC 2.3.1.-, 4.2.1.-). Catalysed by 3-hydroxyacyl-[acyl-carrier-protein] dehydratase: J162_01552.
- trans-Dec-2-enoyl-[acp] <=> cis-Dec-3-enoyl-[acp] (R07639, EC 5.3.3.14). Catalysed by 3-hydroxyacyl-[acyl-carrier protein] dehydratase / trans-2-decenoyl-[acyl-carrier protein] isomerase: J162_03786.
- Long-chain fatty acid => Long-chain acyl-CoA. ATP + Long-chain fatty acid + CoA <=> AMP + Diphosphate + Long-chain acyl-CoA (R00390, EC 6.2.1.3). Catalysed by long-chain-fatty-acid---CoA ligase: J162_02024.

## Other genes on the map
- J162_04234: Acyl carrier protein [K02078]
- J162_01258: acyl carrier protein [K02078]

The pathway described above: Fatty acid biosynthesis - Xanthomonas citri pv. citri MN10
KEGG pathway xcw00061
Class: Metabolism > Lipid metabolism

## Modules complete in this genome
- beta-Oxidation, acyl-CoA synthesis (M00086)
- Fatty acid biosynthesis, initiation (M00082)
- Fatty acid biosynthesis, elongation (M00083)
